Pathway: Tyrosine metabolism - Salmonella enterica subsp. enterica serovar Typhimurium DT104
KEGG pathway send00350
Organism: Salmonella enterica subsp. enterica serovar Typhimurium DT104 (Prokaryotes > Bacteria > Enterobacteria > Salmonella)
Genes are placed on KEGG's reference pathway by orthology. The organism may not use every step.
Class: Metabolism > Amino acid metabolism

Homoprotocatechuate degradation, homoprotocatechuate => 2-oxohept-3-enedioate (module M00533, complete in this genome):
1. 3,4-Dihydroxyphenylacetate <=> 2-Hydroxy-5-carboxymethylmuconate semialdehyde. 3,4-Dihydroxyphenylacetate + Oxygen <=> 2-Hydroxy-5-carboxymethylmuconate semialdehyde (R03303, EC 1.13.11.15). Catalysed by 3,4-dihydroxyphenylacetate 2,3-dioxygenase: hpcB (DT104_10851).
2. 2-Hydroxy-5-carboxymethylmuconate semialdehyde <=> 5-Carboxymethyl-2-hydroxymuconate. 2-Hydroxy-5-carboxymethylmuconate semialdehyde + NAD+ + H2O <=> 5-Carboxymethyl-2-hydroxymuconate + NADH + H+ (R04418, EC 1.2.1.60). Catalysed by 5-carboxymethyl-2-hydroxymuconic-semialdehyde dehydrogenase: hpcC (DT104_10841).
3. 5-Carboxymethyl-2-hydroxymuconate <=> 5-Carboxy-2-oxohept-3-enedioate (R04379, EC 5.3.3.10). Catalysed by 5-carboxymethyl-2-hydroxymuconate isomerase: hpcD (DT104_10861).
4. 5-Carboxy-2-oxohept-3-enedioate => 2-Hydroxyhepta-2,4-dienedioate. 5-Carboxy-2-oxohept-3-enedioate <=> 2-Hydroxyhepta-2,4-dienedioate + CO2 (R04380, EC 4.1.1.68). Catalysed by 5-oxopent-3-ene-1,2,5-tricarboxylate decarboxylase / 2-hydroxyhepta-2,4-diene-1,7-dioate isomerase: hpaG (DT104_10831).
5. 2-Hydroxyhepta-2,4-dienedioate <=> 2-Oxohept-3-enedioate. 2-Oxohept-3-enedioate <=> 2-Hydroxyhepta-2,4-dienedioate (R04134, EC 5.3.3.-). Catalysed by 5-oxopent-3-ene-1,2,5-tricarboxylate decarboxylase / 2-hydroxyhepta-2,4-diene-1,7-dioate isomerase: hpaG.

Further reactions:
  L-Tyrosine <=> 3-(4-Hydroxyphenyl)pyruvate. L-Tyrosine + 2-Oxoglutarate <=> 3-(4-Hydroxyphenyl)pyruvate + L-Glutamate (R00734, EC 2.6.1.1, 2.6.1.57, 2.6.1.9). Catalysed by aspartate aminotransferase: aspC (DT104_09721); histidinol-phosphate aminotransferase: hisC (DT104_21311); aromatic-amino-acid transaminase: tyrB (DT104_42421).
  4-Maleylacetoacetate <=> 4-Fumarylacetoacetate (R03181, EC 5.2.1.2). Catalysed by maleylacetoacetate isomerase: DT104_22361.
  3,4-Dihydroxyphenylacetaldehyde => 3,4-Dihydroxyphenylacetate. 3,4-Dihydroxyphenylacetaldehyde + NAD+ + H2O <=> 3,4-Dihydroxyphenylacetate + NADH + H+ (R03300, EC 1.2.1.39). Catalysed by phenylacetaldehyde dehydrogenase: DT104_31251.
  4-Hydroxyphenylacetaldehyde <=> 4-Hydroxyphenylacetate. 4-Hydroxyphenylacetaldehyde + NAD+ + H2O <=> 4-Hydroxyphenylacetate + NADH + H+ (R02695, EC 1.2.1.39). Catalysed by phenylacetaldehyde dehydrogenase: DT104_31251.
  2,5-Dihydroxybenzoate => Maleylpyruvate. 2,5-Dihydroxybenzoate + Oxygen <=> Maleylpyruvate (R02656, EC 1.13.11.4). Catalysed by gentisate 1,2-dioxygenase: DT104_22381.
  3-Fumarylpyruvate => Pyruvate + Fumarate. 3-Fumarylpyruvate + H2O <=> Fumarate + Pyruvate (R01085, EC 3.7.1.20). Catalysed by fumarylpyruvate hydrolase: DT104_22371.
  4-Hydroxyphenylacetate => 3,4-Dihydroxyphenylacetate. 4-Hydroxyphenylacetate + Oxygen + NADH + H+ <=> 3,4-Dihydroxyphenylacetate + NAD+ + H2O (R02698, EC 1.14.14.9). Catalysed by 4-hydroxyphenylacetate 3-monooxygenase: hpaB (DT104_10811); flavin reductase (NADH): hpaC (DT104_10801).
  2-Hydroxyhepta-2,4-dienedioate => 2,4-Dihydroxyhept-2-enedioate. 2-Hydroxyhepta-2,4-dienedioate + H2O <=> 2,4-Dihydroxyhept-2-enedioate (R06897, EC 4.2.1.-). Catalysed by 2-oxo-hept-3-ene-1,7-dioate hydratase: hpcG (DT104_10871).
  2,4-Dihydroxyhept-2-enedioate => Succinate semialdehyde. Succinate semialdehyde + Pyruvate <=> 2,4-Dihydroxyhept-2-enedioate (R01647, EC 4.1.2.52). Catalysed by 4-hydroxy-2-oxoheptanedioate aldolase: hpcH (DT104_10881).
  Succinate semialdehyde => Succinate. Succinate semialdehyde + NAD+ + H2O <=> Succinate + NADH + H+ (R00713, EC 1.2.1.16). Catalysed by succinate-semialdehyde dehydrogenase / glutarate-semialdehyde dehydrogenase: gabD (DT104_27931), DT104_45101.
  Succinate semialdehyde => Succinate. Succinate semialdehyde + NADP+ + H2O <=> Succinate + NADPH + H+ (R00714, EC 1.2.1.16, 1.2.1.79). Catalysed by succinate-semialdehyde dehydrogenase / glutarate-semialdehyde dehydrogenase: gabD, DT104_45101.
  2-Oxohept-3-enedioate => 2,4-Dihydroxyhept-2-enedioate. 2-Oxohept-3-enedioate + H2O <=> 2,4-Dihydroxyhept-2-enedioate (R04132, EC 4.2.1.-). Catalysed by 2-oxo-hept-3-ene-1,7-dioate hydratase: hpcG.
  3-Hydroxyphenylacetate => 3,4-Dihydroxyphenylacetate. 3-Hydroxyphenylacetate + Oxygen + NADH + H+ <=> 3,4-Dihydroxyphenylacetate + NAD+ + H2O (R03299, EC 1.14.14.9). Catalysed by 4-hydroxyphenylacetate 3-monooxygenase: hpaB; flavin reductase (NADH): hpaC.
  3,4-Dihydroxyphenylethyleneglycol <=> 3,4-Dihydroxymandelaldehyde. 3,4-Dihydroxyphenylethyleneglycol + NAD+ <=> 3,4-Dihydroxymandelaldehyde + NADH + H+ (R04880, EC 1.1.1.1). Catalysed by alcohol dehydrogenase: DT104_40521; S-(hydroxymethyl)glutathione dehydrogenase / alcohol dehydrogenase: adhC (DT104_15981); acetaldehyde dehydrogenase / alcohol dehydrogenase: adh (DT104_17191); alcohol dehydrogenase, propanol-preferring: adhP (DT104_15371).

Modules complete in this genome:
  Homoprotocatechuate degradation, homoprotocatechuate => 2-oxohept-3-enedioate (M00533)
